Model Exported from COBRA Toolbox (hongzhonglu/yeast_GEM_multi_omics_analysis): Glutathione metabolism
Organism: Saccharomyces cerevisiae S288C
12 reactions and 20 genes.

- H+ + hydrogen peroxide + TRX1 -> 2 H2O + TRX1 disulphide in the cytoplasm. hydrogen peroxide reductase (thioredoxin), encoded by (TRX2 [YGR209C] and AHP1 [YLR109W]) or (TRX1 [YLR043C] and AHP1 [YLR109W]). MetaNetX ID curated (PR #220) | model.S(608,437) curated (PR #222)
- H+ + hydrogen peroxide + TRX1 -> 2 H2O + TRX1 disulphide in the cytoplasm. thioredoxin, encoded by (TRX2 [YGR209C] and DOT5 [YIL010W]) or (DOT5 [YIL010W] and TRX1 [YLR043C]). MetaNetX ID curated (PR #220) | model.S(607,795) curated (PR #222)
- NADPH + TRX1 disulphide -> NADP(+) + TRX1 in the cytoplasm. thioredoxin reductase (NADPH), encoded by (TRR1 [YDR353W] and TRX2 [YGR209C]) or (TRR1 [YDR353W] and TRX1 [YLR043C]) or TRR1 [YDR353W]. alternative MetaNetX ID MNXR137353 (PR #220) | model.S(601,796) curated (PR #222)
- RX + glutathione <-> HX + R-S-glutathione in the cytoplasm. Glutathione S-transferase 1 (EC 2.5.1.18) (GST-I), encoded by GTT1 [YIR038C]. added after new annotation (PR #142) | MetaNetX ID curated (PR #220)
- H2O + L-cysteinylglycine <-> L-cysteine + L-glycine in the cytoplasm. L-cysteinylglycine dipeptidase, encoded by DUG1 [YFR044C]. added after new annotation (PR #142)
- ATP + L-gamma-glutamyl-L-cysteine + L-glycine -> ADP + glutathione + H+ + phosphate in the cytoplasm. glutathione synthetase, encoded by GSH2 [YOL049W].
- 2 glutathione + hydrogen peroxide -> glutathione disulfide + 2 H2O in the cytoplasm. glutathione peridoxase, encoded by URE2 [YNL229C] or GPX2 [YBR244W] or GRX1 [YCL035C] or GRX2 [YDR513W] or HYR1 [YIR037W] or GPX1 [YKL026C]. rxnDirection curated (PR #227)
- glutathione disulfide + H+ + NADPH -> 2 glutathione + NADP(+) in the cytoplasm. glutathione oxidoreductase, encoded by (GRX1 [YCL035C] and GLR1 [YPL091W]) or (GRX3 [YDR098C] and GLR1 [YPL091W]) or (GRX2 [YDR513W] and GLR1 [YPL091W]) or (GRX4 [YER174C] and GLR1 [YPL091W]).
- H2O + R-S-Cysteinylglycine <-> L-glycine + S-Substituted L-cysteine in the cytoplasm. Cys-Gly metallodipeptidase DUG1 (EC 3.4.13.-) (Deficient in utilization of glutathione protein 1) (GSH degradosomal complex subunit DUG1), encoded by DUG1 [YFR044C]. added after new annotation (PR #142)
- S-adenosylmethioninamine + cadaverine -> 5'-S-methyl-5'-thioadenosine + H+ + aminopropylcadaverine in the cytoplasm. S-adenosylmethioninamine:cadaverine 3-aminopropyltransferase, encoded by SPE3 [YPR069C] or SPE4 [YLR146C]. New rxns from databases curation (PR #304)
- glutathione disulfide + H+ + NADPH -> 2 glutathione + NADP(+) in the cytoplasm. glutathione oxidoreductase, encoded by GRX5 [YPL059W] and GLR1 [YPL091W].
- 2 glutathione + hydrogen peroxide -> glutathione disulfide + 2 H2O in the cytoplasm. glutathione peroxidase, mitochondria, encoded by GRX5 [YPL059W]. rxnDirection curated (PR #227)

Genes: GRX1, GLR1, GRX3, GRX2, GRX4, GRX5, URE2, GPX2, HYR1, GPX1, GSH2, TRX2, AHP1, TRX1, DOT5, TRR1, GTT1, DUG1, SPE3, SPE4